AGORA 1.03 Streptococcus sp. 2_1_36FAA: Purine synthesis
Organism: Streptococcus sp. 2_1_36FAA
11 reactions and 10 genes.

reaction | equation | compartment | EC | gene rule | PMID
adenylsuccinate lyase | N6-(1,2-Dicarboxyethyl)-AMP <=> AMP + Fumarate | cytosol | 4.3.2.2 | 469609.3.peg.2052 | -
adenylosuccinate lyase | (S)-2-[5-Amino-1-(5-phospho-D-ribosyl)imidazole-4-carboxamido]succinate <=> 5-Amino-1-(5-Phospho-D-ribosyl)imidazole-4-carboxamide + Fumarate | cytosol | 4.3.2.2 | 469609.3.peg.2052 | -
Phosphoribosylaminoimidazolecarboxamide Formyltransferase | 10-Formyltetrahydrofolate + 5-Amino-1-(5-Phospho-D-ribosyl)imidazole-4-carboxamide <=> 5-Formamido-1-(5-phospho-D-ribosyl)imidazole-4-carboxamide + 5,6,7,8-Tetrahydrofolate | cytosol | 2.1.2.3 | 469609.3.peg.54 | -
IMP Cyclohydrolase | H2O + IMP <=> 5-Formamido-1-(5-phospho-D-ribosyl)imidazole-4-carboxamide | cytosol | 2.1.2.3, 3.5.4.10 | 469609.3.peg.54 | -
Glutamine Phosphoribosyldiphosphate Amidotransferase | L-glutamine + H2O + 5-Phospho-alpha-D-ribose 1-diphosphate => L-glutamate(1-) + Diphosphate + 5-Phospho-beta-D-ribosylamine | cytosol | 2.4.2.14 | 469609.3.peg.50 | -
phosphoribosylglycinamide synthetase | ATP + Glycine + 5-Phospho-beta-D-ribosylamine => ADP + N1-(5-Phospho-D-ribosyl)glycinamide + H+ + phosphate | cytosol | - | 469609.3.peg.2061 | -
phosphoribosylglycinamide formyltransferase, irreversible | 10-Formyltetrahydrofolate + N1-(5-Phospho-D-ribosyl)glycinamide => N2-Formyl-N1-(5-phospho-D-ribosyl)glycinamide + H+ + 5,6,7,8-Tetrahydrofolate | cytosol | - | 469609.3.peg.52 | -
Phosphoribosylformylglycinamidine Synthase | ATP + N2-Formyl-N1-(5-phospho-D-ribosyl)glycinamide + L-glutamine + H2O => ADP + 2-(Formamido)-N1-(5-phospho-D-ribosyl)acetamidine + L-glutamate(1-) + H+ + phosphate | cytosol | 6.3.5.3 | 469609.3.peg.49 | -
phosphoribosylaminoimidazole synthase | ATP + 2-(Formamido)-N1-(5-phospho-D-ribosyl)acetamidine => ADP + 5-amino-1-(5-phospho-D-ribosyl)imidazole + 2 H+ + phosphate | cytosol | 6.3.3.1 | 469609.3.peg.51 | -
Phosphoribosylaminoimidazole carboxylase | 5-amino-1-(5-phospho-D-ribosyl)imidazole + ATP + Bicarbonate => 5-amino-1-(5-phospho-D-ribosyl)imidazole-4-carboxylate + ADP + H+ + phosphate | cytosol | - | 469609.3.peg.2058 and 469609.3.peg.2059 | -
phosphoribosylaminoimidazolesuccinocarboxamide synthase | 5-amino-1-(5-phospho-D-ribosyl)imidazole-4-carboxylate + L-aspartate(1-) + ATP => (S)-2-[5-Amino-1-(5-phospho-D-ribosyl)imidazole-4-carboxamido]succinate + ADP + H+ + phosphate | cytosol | 6.3.2.6 | 469609.3.peg.48 | -

Genes: 469609.3.peg.2052, 469609.3.peg.54, 469609.3.peg.2058, 469609.3.peg.2059, 469609.3.peg.52, 469609.3.peg.50, 469609.3.peg.2061, 469609.3.peg.51, 469609.3.peg.48, 469609.3.peg.49